SRR9206426.asm1 (Gibbons-Lab/2021_microbiome_course_data): Thiamine metabolism
Organism: an organism or community that the file does not name
4 reactions and 3 genes.
The model file names no subsystems; reactions are grouped by the subsystem or pathway that their identifiers have in BiGG, VMH, KEGG or MetaCyc, so a group may be only a fragment of its pathway.

1. 4 amino 5 hydroxymethyl 2 methylpyrimidine synthetase
   5-amino-1-(5-phospho-D-ribosyl)imidazole + 2 H+ => 4-Amino-5-hydroxymethyl-2-methylpyrimidine + Glycolaldehyde + Phosphate  (cytosol)
   Genes: k141_15_91

2. Thiazole synthesis from xylulose
   L-Cysteine + 1-deoxy-D-xylulose + Oxidized ferredoxin + L-Tyrosine => 4-Hydroxy-benzyl alcohol + 4-Methyl-5-(2-hydroxyethyl)-thiazole + CO2 + Reduced ferredoxin + H2O + 2 H+ + Ammonium + Pyruvate  (cytosol)
   Genes: k141_15_90

3. Thiamine diphosphokinase, EC 2.7.6.2
   ATP + Thiamin => AMP + H+ + Thiamine diphosphate  (cytosol)
   Genes: k141_33_15

4. Thiaminase, EC 3.5.99.2
   H2O + Thiamin => 4-Amino-5-hydroxymethyl-2-methylpyrimidine + 4-Methyl-5-(2-hydroxyethyl)-thiazole + H+  (cytosol)

Genes: k141_15_91, k141_15_90, k141_33_15